One subsystem of AGORA2 Acinetobacter baumannii AB 2007 16 27 01, a genome-scale metabolic model of Acinetobacter baumannii AB 2007 16 27 01, version 2.01: 12 reactions and 10 genes.

reaction | equation | compartment | EC | gene rule | PMID
adenylsuccinate lyase | N6-(1,2-Dicarboxyethyl)-AMP <-> AMP + Fumarate | cytosol | 4.3.2.2 | B750_RS0115715 | -
adenylosuccinate lyase | (S)-2-[5-Amino-1-(5-phospho-D-ribosyl)imidazole-4-carboxamido]succinate <-> 5-Amino-1-(5-Phospho-D-ribosyl)imidazole-4-carboxamide + Fumarate | cytosol | 4.3.2.2 | B750_RS0115715 | -
Phosphoribosylaminoimidazolecarboxamide Formyltransferase | 10-Formyltetrahydrofolate + 5-Amino-1-(5-Phospho-D-ribosyl)imidazole-4-carboxamide <-> 5-Formamido-1-(5-phospho-D-ribosyl)imidazole-4-carboxamide + 5,6,7,8-Tetrahydrofolate | cytosol | 2.1.2.3 | 1221254.3.502_12.peg | -
IMP Cyclohydrolase | H2O + IMP <-> 5-Formamido-1-(5-phospho-D-ribosyl)imidazole-4-carboxamide | cytosol | 2.1.2.3, 3.5.4.10 | 1221254.3.502_12.peg | -
Glutamine Phosphoribosyldiphosphate Amidotransferase | L-glutamine + H2O + 5-Phospho-alpha-D-ribose 1-diphosphate -> L-glutamate + Diphosphate + 5-Phospho-beta-D-ribosylamine | cytosol | 2.4.2.14 | 1221254.3.3683.peg | -
phosphoribosylglycinamide synthetase | ATP + Glycine + 5-Phospho-beta-D-ribosylamine -> ADP + N1-(5-Phospho-D-ribosyl)glycinamide + H+ + phosphate | cytosol | 6.3.4.13 | 1221254.3.501.peg | -
phosphoribosylglycinamide formyltransferase, irreversible | 10-Formyltetrahydrofolate + N1-(5-Phospho-D-ribosyl)glycinamide -> N2-Formyl-N1-(5-phospho-D-ribosyl)glycinamide + H+ + 5,6,7,8-Tetrahydrofolate | cytosol | 2.1.2.2 | 1221254.3.2926_3.peg | -
Phosphoribosylformylglycinamidine Synthase | ATP + N2-Formyl-N1-(5-phospho-D-ribosyl)glycinamide + L-glutamine + H2O -> ADP + 2-(Formamido)-N1-(5-phospho-D-ribosyl)acetamidine + L-glutamate + H+ + phosphate | cytosol | 6.3.5.3 | 1221254.3.2950_5_6.peg or 1221254.3.2950_5_6.peg | -
phosphoribosylaminoimidazole synthase | ATP + 2-(Formamido)-N1-(5-phospho-D-ribosyl)acetamidine -> ADP + 5-amino-1-(5-phospho-D-ribosyl)imidazole + 2 H+ + phosphate | cytosol | 6.3.3.1 | 1221254.3.2927_8.peg | -
Phosphoribosylaminoimidazole carboxylase | 5-amino-1-(5-phospho-D-ribosyl)imidazole + ATP + Bicarbonate -> 5-amino-1-(5-phospho-D-ribosyl)imidazole-4-carboxylate + ADP + H+ + phosphate | cytosol | 4.1.1.21 | 1221254.3.1691_9.peg | -
phosphoribosylaminoimidazolesuccinocarboxamide synthase | 5-amino-1-(5-phospho-D-ribosyl)imidazole-4-carboxylate + L-aspartate + ATP -> (S)-2-[5-Amino-1-(5-phospho-D-ribosyl)imidazole-4-carboxamido]succinate + ADP + H+ + phosphate | cytosol | 6.3.2.6 | 1221254.3.3441_10.peg | -
GAR transformylase-T | ATP + Formate + N1-(5-Phospho-D-ribosyl)glycinamide -> ADP + N2-Formyl-N1-(5-phospho-D-ribosyl)glycinamide + H+ + phosphate | cytosol | 2.1.2.- | B750_RS0101760 | -

Subsystem: Purine synthesis